One subsystem of AGORA2 Streptococcus pneumoniae CDC1873 00, a genome-scale metabolic model of Streptococcus pneumoniae CDC1873 00, version 2.01: 11 reactions and 10 genes.

reaction | equation | compartment | EC | gene rule | PMID
adenylsuccinate lyase | N6-(1,2-Dicarboxyethyl)-AMP <=> AMP + Fumarate | cytosol | 4.3.2.2 | SP187300_RS09420 | -
adenylosuccinate lyase | (S)-2-[5-Amino-1-(5-phospho-D-ribosyl)imidazole-4-carboxamido]succinate <=> 5-Amino-1-(5-Phospho-D-ribosyl)imidazole-4-carboxamide + Fumarate | cytosol | 4.3.2.2 | SP187300_RS09420 | -
Phosphoribosylaminoimidazolecarboxamide Formyltransferase | 10-Formyltetrahydrofolate + 5-Amino-1-(5-Phospho-D-ribosyl)imidazole-4-carboxamide <=> 5-Formamido-1-(5-phospho-D-ribosyl)imidazole-4-carboxamide + 5,6,7,8-Tetrahydrofolate | cytosol | 2.1.2.3 | 453362.4.1075_12.peg | -
IMP Cyclohydrolase | H2O + IMP <=> 5-Formamido-1-(5-phospho-D-ribosyl)imidazole-4-carboxamide | cytosol | 2.1.2.3, 3.5.4.10 | 453362.4.1075_12.peg | -
Glutamine Phosphoribosyldiphosphate Amidotransferase | L-glutamine + H2O + 5-Phospho-alpha-D-ribose 1-diphosphate => L-glutamate + Diphosphate + 5-Phospho-beta-D-ribosylamine | cytosol | 2.4.2.14 | 453362.4.1079.peg | -
phosphoribosylglycinamide synthetase | ATP + Glycine + 5-Phospho-beta-D-ribosylamine => ADP + N1-(5-Phospho-D-ribosyl)glycinamide + H+ + phosphate | cytosol | 6.3.4.13 | 453362.4.1074.peg | -
phosphoribosylglycinamide formyltransferase, irreversible | 10-Formyltetrahydrofolate + N1-(5-Phospho-D-ribosyl)glycinamide => N2-Formyl-N1-(5-phospho-D-ribosyl)glycinamide + H+ + 5,6,7,8-Tetrahydrofolate | cytosol | 2.1.2.2 | 453362.4.1077_3.peg | -
Phosphoribosylformylglycinamidine Synthase | ATP + N2-Formyl-N1-(5-phospho-D-ribosyl)glycinamide + L-glutamine + H2O => ADP + 2-(Formamido)-N1-(5-phospho-D-ribosyl)acetamidine + L-glutamate + H+ + phosphate | cytosol | 6.3.5.3 | 453362.4.1080_5_6.peg or 453362.4.1080_5_6.peg | -
phosphoribosylaminoimidazole synthase | ATP + 2-(Formamido)-N1-(5-phospho-D-ribosyl)acetamidine => ADP + 5-amino-1-(5-phospho-D-ribosyl)imidazole + 2 H+ + phosphate | cytosol | 6.3.3.1 | 453362.4.1078_8.peg | -
Phosphoribosylaminoimidazole carboxylase | 5-amino-1-(5-phospho-D-ribosyl)imidazole + ATP + Bicarbonate => 5-amino-1-(5-phospho-D-ribosyl)imidazole-4-carboxylate + ADP + H+ + phosphate | cytosol | 4.1.1.21 | 453362.4.1071_9.peg or 453362.4.1072_22.peg | -
phosphoribosylaminoimidazolesuccinocarboxamide synthase | 5-amino-1-(5-phospho-D-ribosyl)imidazole-4-carboxylate + L-aspartate + ATP => (S)-2-[5-Amino-1-(5-phospho-D-ribosyl)imidazole-4-carboxamido]succinate + ADP + H+ + phosphate | cytosol | 6.3.2.6 | 453362.4.1081_10.peg | -

Genes: SP187300_RS09420, 453362.4.1075_12.peg, 453362.4.1071_9.peg, 453362.4.1072_22.peg, 453362.4.1077_3.peg, 453362.4.1079.peg, 453362.4.1074.peg, 453362.4.1078_8.peg, 453362.4.1081_10.peg, 453362.4.1080_5_6.peg

Subsystem: Purine synthesis